Glutathione metabolism - Candidatus Kinetoplastidibacterium blastocrithidiae TCC012E
KEGG pathway kbt00480
Organism: Candidatus Kinetoplastidibacterium blastocrithidiae TCC012E (Prokaryotes > Bacteria > Betaproteobacteria > Kinetoplastidibacterium)
Projected from a reference pathway through KEGG orthologs, so not all of it need apply to this organism.
Class: Metabolism > Metabolism of other amino acids

Glutathione biosynthesis, glutamate => glutathione (module M00118, complete in this genome)
(1) L-Glutamate => gamma-L-Glutamyl-L-cysteine. ATP + L-Glutamate + L-Cysteine <=> ADP + Orthophosphate + gamma-L-Glutamyl-L-cysteine (R00894, EC 6.3.2.2). Catalysed by glutamate---cysteine ligase: BCUE_0279.
(2) gamma-L-Glutamyl-L-cysteine => Glutathione. ATP + gamma-L-Glutamyl-L-cysteine + Glycine <=> ADP + Orthophosphate + Glutathione (R00497, EC 6.3.2.3). Catalysed by glutathione synthase: BCUE_0459.

Further reactions
* Cys-Gly => Glycine + L-Cysteine. Cys-Gly + H2O <=> L-Cysteine + Glycine (R00899, EC 3.4.11.1, 3.4.11.2). Catalysed by leucyl aminopeptidase: BCUE_0716; aminopeptidase N: BCUE_0612.
* R-S-Cysteinylglycine => S-Substituted L-cysteine + Glycine. R-S-Cysteinylglycine + H2O <=> S-Substituted L-cysteine + Glycine (R04951, EC 3.4.11.1, 3.4.11.2). Catalysed by leucyl aminopeptidase: BCUE_0716; aminopeptidase N: BCUE_0612.

Modules complete in this genome
* Glutathione biosynthesis, glutamate => glutathione (M00118)
